AGORA 1.03 Clostridium scindens ATCC 35704: Glyoxylate and dicarboxylate metabolism
Organism: Clostridium scindens ATCC 35704
6 reactions and 9 genes.

1. Formate Dehydrogenase, EC 1.2.1.2
   Formate + Nicotinamide adenine dinucleotide => carbon dioxide + Nicotinamide adenine dinucleotide - reduced  (cytosol)
   Genes: 411468.9.peg.2283

2. lacaldehyde reductase (S-propane-1,2-diol forming), EC 1.1.1.77
   proton + (S)-lactaldehyde + Nicotinamide adenine dinucleotide - reduced <=> (S)-propane-1,2-diol + Nicotinamide adenine dinucleotide  (cytosol)
   Genes: 411468.9.peg.3453

3. Phosphoglycolate Phosphatase, EC 3.1.3.18
   2-phosphonatoglycolate(3-) + Water => glycolate + hydrogenphosphate  (cytosol)
   Genes: 411468.9.peg.1087 or 411468.9.peg.295

4. L(+)-tartrate dehydratase, EC 4.2.1.32
   L-tartrate => Water + Oxaloacetate  (cytosol)
   Genes: (411468.9.peg.2203 and 411468.9.peg.2204) or 411468.9.peg.708

5. tartronate semialdehyde reductase, EC 1.1.1, 1.1.1.60
   2-Hydroxy-3-oxopropanoate + proton + Nicotinamide adenine dinucleotide - reduced <=> D-glycerate + Nicotinamide adenine dinucleotide  (cytosol)
   Genes: 411468.9.peg.1764 or 411468.9.peg.1808

6. tartronate semialdehyde reductase, NADP
   2-Hydroxy-3-oxopropanoate + proton + Nicotinamide adenine dinucleotide phosphate - reduced => D-glycerate + Nicotinamide adenine dinucleotide phosphate  (cytosol)
   Genes: 411468.9.peg.1764 or 411468.9.peg.1808

Genes: 411468.9.peg.2283, 411468.9.peg.3453, 411468.9.peg.1087, 411468.9.peg.295, 411468.9.peg.2203, 411468.9.peg.2204, 411468.9.peg.708, 411468.9.peg.1764, 411468.9.peg.1808